# Degradation of aromatic compounds - Aeromonas salmonicida O23A
KEGG pathway aeo01220
Organism: Aeromonas salmonicida O23A (Prokaryotes > Bacteria > other Gammaproteobacteria > Aeromonas)
The steps and any description are KEGG's general ones. This genome's genes are matched to them by orthology.
Class: Pathway map

Microorganisms are known to be capable of degrading diverse chemical substances including man-made chemicals in the environment that are mostly aromatic compounds. This diagram illustrates combination patterns of reaction modules for biodegradation of aromatic compounds, consisting of three main types of ring dihydroxylation modules, followed by meta- or ortho-cleavage modules, together with an optional preprocessing module for converting methyl group to carboxyl group on the aromatic ring.

Reactions:
* Acetaldehyde => Acetyl-CoA. Acetaldehyde + CoA + NAD+ <=> Acetyl-CoA + NADH + H+ (R00228, EC 1.2.1.10). Catalysed by acetaldehyde dehydrogenase / alcohol dehydrogenase: O23A_p0983.
* 2-Oxo-2,3-dihydrofuran-5-acetate => 3-Oxoadipate. 2-Oxo-2,3-dihydrofuran-5-acetate + H2O <=> 3-Oxoadipate (R02991, EC 3.1.1.24). Catalysed by 3-oxoadipate enol-lactonase: O23A_p1968.
* 2-Carboxy-2,5-dihydro-5-oxofuran-2-acetate => 2-Oxo-2,3-dihydrofuran-5-acetate. 2-Carboxy-2,5-dihydro-5-oxofuran-2-acetate <=> 2-Oxo-2,3-dihydrofuran-5-acetate + CO2 (R03470, EC 4.1.1.44). Catalysed by 4-carboxymuconolactone decarboxylase: O23A_p0396, O23A_p3061.
* Phenol => 4-Hydroxybenzoate. 4-Hydroxybenzoate <=> Phenol + CO2 (R01238, EC 4.1.1.61). Catalysed by flavin prenyltransferase: O23A_p2828.
* 1-Hydroxymethylnaphthalene => 1-Naphthaldehyde. 1-Hydroxymethylnaphthalene + NAD+ <=> 1-Naphthaldehyde + NADH + H+ (R06917, EC 1.1.1.1). Catalysed by S-(hydroxymethyl)glutathione dehydrogenase / alcohol dehydrogenase: O23A_p3497; acetaldehyde dehydrogenase / alcohol dehydrogenase: O23A_p0983; alcohol dehydrogenase: O23A_p2110.
* (2-Naphthyl)methanol => 2-Naphthaldehyde. (2-Naphthyl)methanol + NAD+ <=> 2-Naphthaldehyde + NADH + H+ (R06927, EC 1.1.1.1). Catalysed by S-(hydroxymethyl)glutathione dehydrogenase / alcohol dehydrogenase: O23A_p3497; acetaldehyde dehydrogenase / alcohol dehydrogenase: O23A_p0983; alcohol dehydrogenase: O23A_p2110.
